Glutathione metabolism in Chlamydia trachomatis E/SotonE8
Subsystem of Path2Models BMID000000142472, a genome-scale metabolic model of Chlamydia trachomatis E/SotonE8. It holds 4 reactions and 5 genes.
The model assigns no subsystems; reactions are grouped by the KEGG pathway of their KEGG reaction, so a group may be only a fragment of its pathway. Arrows are two-way because the pipeline did not curate directions.

1. 6-phospho-D-gluconate:NADP+ 2-oxidoreductase (decarboxylating), EC 1.1.1.-, 1.1.1.44
   CO(2) + D-ribulose 5-phosphate(2-) + NADPH ⇌ 6-phosphonatooxy-D-gluconate + NADP(+)  (intracellular)
   Genes: SOTONE8_00067 or MetaCyc_GJU4_67_MONOMER

2. D-glucose-6-phosphate:NADP+ 1-oxidoreductase, EC 1.1.1.49
   H(+) + 6-O-phosphono-D-glucono-1,5-lactone + NADPH ⇌ NADP(+) + beta-D-glucose 6-phosphate(2-)  (intracellular)
   Genes: SOTONE8_00195 or MetaCyc_GJU4_194_MONOMER

3. L-cysteinylglycine dipeptidase, EC 3.4.11.1, 3.4.11.2, 3.4.11.23, 3.4.13.-, 3.4.13.18, 3.4.13.3
   H2O + L-cysteinylglycine ⇌ glycine + L-cysteine zwitterion  (intracellular)
   Genes: SOTONE8_00048

4. R04951, EC 3.4.11.1, 3.4.11.2, 3.4.11.23, 3.4.13.-
   H2O + R-S-Cysteinylglycine ⇌ S-alkyl-L-cysteine + glycine  (intracellular)
   Genes: SOTONE8_00048